Cardiolipin Biosynthesis CL(16:1(9Z)/22:5(7Z,10Z,13Z,16Z,19Z)/22:6(4Z,7Z,10Z,13Z,16Z,19Z)/16:0) (SMP0211656)

Organism: Homo sapiens
Category: Metabolite Pathway / Metabolic

Summary
Cardiolipin (CL) is an important component of the inner mitochondrial membrane where it constitutes about 20% of the total lipid composition. It is essential for the optimal function of numerous enzymes that are involved in mitochondrial energy metabolism (Wikipedia). Cardiolipin biosynthesis occurs mainly in the mitochondria, but there also exists an alternative synthesis route for CDP-diacylglycerol that takes place in the endoplasmic reticulum. This second route may supplement this pathway. All membrane-localized enzymes are coloured dark green in the image. First, dihydroxyacetone phosphate (or glycerone phosphate) from glycolysis is used by the cytosolic enzyme glycerol-3-phosphate dehydrogenase [NAD(+)] to synthesize sn-glycerol 3-phosphate. Second, the mitochondrial outer membrane enzyme glycerol-3-phosphate acyltransferase esterifies an acyl-group to the sn-1 position of sn-glycerol 3-phosphate to form 1-acyl-sn-glycerol 3-phosphate (lysophosphatidic acid or LPA). Third, the enzyme 1-acyl-sn-glycerol-3-phosphate acyltransferase converts LPA into phosphatidic acid (PA or 1,2-diacyl-sn-glycerol 3-phosphate) by esterifying an acyl-group to the sn-2 position of the glycerol backbone. PA is then transferred to the inner mitochondrial membrane to continue cardiolipin synthesis. Fourth, magnesium-dependent phosphatidate cytidylyltransferase catalyzes the conversion of PA into CDP-diacylglycerol. Fifth, CDP-diacylglycerol--glycerol-3-phosphate 3-phosphatidyltransferase synthesizes phosphatidylglycerophosphate (PGP). Sixth, phosphatidylglycerophosphatase and protein-tyrosine phosphatase dephosphorylates PGP to form phosphatidylglycerol (PG). Last, cardiolipin synthase catalyzes the synthesis of cardiolipin by transferring a phosphatidyl group from a second CDP-diacylglycerol to PG. It requires a divalent metal cation cofactor.

Reactions among these elements
1. Dihydroxyacetone phosphate + NADH => Glycerol 3-phosphate + NAD; catalysed by Glycerol-3-phosphate dehydrogenase [NAD(+)], cytoplasmic (GPD1)
2. LysoPA(16:1(9Z)/0:0) + Clupanodonoyl-CoA => PA(16:1(9Z)/22:5(7Z,10Z,13Z,16Z,19Z)) + Coenzyme A; catalysed by 1-Acyl-sn-glycerol-3-phosphate acyltransferase epsilon (AGPAT5)
3. Cytidine triphosphate + PA(16:1(9Z)/22:5(7Z,10Z,13Z,16Z,19Z)) => Pyrophosphate + CDP-DG(16:1(9Z)/22:5(7Z,10Z,13Z,16Z,19Z)); catalysed by Phosphatidate cytidylyltransferase 2 (CDS2)
4. CDP-DG(16:1(9Z)/22:5(7Z,10Z,13Z,16Z,19Z)) + Glycerol 3-phosphate => PGP(16:1(9Z)/22:5(7Z,10Z,13Z,16Z,19Z)) + Cytidine monophosphate; catalysed by CDP-diacylglycerol--glycerol-3-phosphate 3-phosphatidyltransferase, mitochondrial (PGS1)

Proteins
Glycerol-3-phosphate dehydrogenase [NAD(+)], cytoplasmic (GPD1, P21695); 1-Acyl-sn-glycerol-3-phosphate acyltransferase epsilon (AGPAT5, Q9NUQ2); Phosphatidate cytidylyltransferase 2 (CDS2, O95674); CDP-diacylglycerol--glycerol-3-phosphate 3-phosphatidyltransferase, mitochondrial (PGS1, Q32NB8); Phosphatidylglycerophosphatase and protein-tyrosine phosphatase 1 (PTPMT1, Q8WUK0); Cardiolipin synthase (CRLS1, Q9UJA2); Glycerol-3-phosphate acyltransferase

Genes in the diagram
GPAM

Metabolites
CDP-DG(16:1(9Z)/22:5(7Z,10Z,13Z,16Z,19Z)); CDP-DG(22:6(4Z,7Z,10Z,13Z,16Z,19Z)/16:0); Clupanodonoyl-CoA; Coenzyme A; Cytidine monophosphate; Cytidine triphosphate; Dihydroxyacetone phosphate; Glycerol 3-phosphate; Hydrogen Ion; LysoPA(16:1(9Z)/0:0); NAD; NADH; PA(16:1(9Z)/22:5(7Z,10Z,13Z,16Z,19Z)); PG(16:0/16:0); PGP(16:1(9Z)/22:5(7Z,10Z,13Z,16Z,19Z)); Phosphate; Pyrophosphate; Water

References
PMID 16678169, PMID 21173190, PMID 22409430, PMID 16460752, PMID 24549054, PMID 7772607, PMID 14702039, PMID 17974005